One subsystem of AGORA2 Enterococcus faecalis TX2137, a genome-scale metabolic model of Enterococcus faecalis TX2137, version 2.01: 6 reactions and 7 genes.

1. Alkaline Phosphatase (Fostamatinib)
   O2 + R788 (Fostamatinib) -> CO2 + H+ + phosphate + R406  (cytosol)
   Genes: 749491.3.2.peg

2. Chloramphenicol Microbiota nitroreduction
   Chloramphenicol + H+ + NADPH <-> H2O + NADP+ + Nitrosochloramphenicol  (cytosol)
   Genes: 749491.3.1855.peg

3. Clonazepam Microbiota nitroreduction
   Clonazepam + 3 H+ + 3 NADPH <-> 7-Aminoclonazepam + 2 H2O + 3 NADP+  (cytosol)
   Genes: 749491.3.1855.peg

4. Cytidine Deaminase (Gemcitabine)
   Gemcitabine + H2O + H+ -> 2,2-Difluorodeoxyuridine + Ammonium  (cytosol)
   Genes: 749491.3.1344.peg

5. Cytosine Deaminase (5-Fluorocytosine)
   5-Fluorocytosine + H2O + H+ -> 5-Fluorouracil + Ammonium  (cytosol)
   Genes: 749491.3.1193.peg or 749491.3.1194.peg or 749491.3.1867.peg or 749491.3.1879.peg

6. Nitrazepam Microbiota nitroreduction
   3 H+ + 3 NADPH + Nitrazepam, Benzalin, Neozepam <-> 7-Amino Nitrozepam + 2 H2O + 3 NADP+  (cytosol)
   Genes: 749491.3.1855.peg

Genes: 749491.3.2.peg, 749491.3.1855.peg, 749491.3.1344.peg, 749491.3.1193.peg, 749491.3.1194.peg, 749491.3.1867.peg, 749491.3.1879.peg

Subsystem: Drug metabolism